One subsystem of Clostridium_thermocellum_DSM_1313_SEED_model (marcelo-nd/bacarena_DF), a genome-scale metabolic model of Acetivibrio thermocellus DSM 1313: 3 reactions and 3 genes.
The model file names no subsystems; reactions are grouped by the subsystem or pathway that their identifiers have in BiGG, VMH, KEGG or MetaCyc, so a group may be only a fragment of its pathway.

1. 5,6-dihydro-5-fluorouracil amidohydrolase, EC 3.5.2.2
   H2O + 5-Fluorodihydrouracil <-> H+ + 2-Fluoro-3-ureidopropionic acid  (cytosol_0)
   Genes: fig|637887.3.peg.1200

2. 5 fluorouridine monophosphate diphosphate phospho alpha D ribosyl transferase, EC 2.4.2.10
   PRPP + 5-FU <-> PPi + 5-Fluorouridine monophosphate  (cytosol_0)
   Genes: fig|637887.3.peg.1113

3. 5'-deoxy-5-fluorocytidine aminohydrolase, EC 3.5.4.5
   H2O + H+ + 5'-Deoxy-5-fluorocytidine <-> NH3 + Doxifluridine  (cytosol_0)
   Genes: fig|637887.3.peg.1232

Genes: fig|637887.3.peg.1200, fig|637887.3.peg.1113, fig|637887.3.peg.1232

Subsystem: Drug metabolism - other enzymes